NADH to fumarate electron transfer in an organism or community that the file does not name
Subsystem of GCA_000297775.1 (dienerlab/2026_strain_course), a genome-scale metabolic model of an organism or community that the file does not name. It holds 7 reactions and 2 genes.

1. fumarate reductase, EC 1.3.5.1
   Fumarate + Menaquinol 8 => Succinate + Menaquinone 8  (cytosol)
   Genes: JH815513_1_304 or JH815513_1_305

2. fumarate reductase complex (i.e. FRD, involved in anaerobic respiration, repressed in aerobic respiration), EC 1.3.5.1
   Succinate + Ubiquinone-8 => Fumarate + Ubiquinol-8  (cytosol)
   Genes: JH815513_1_304 or JH815513_1_305

3. fumarate reductase, EC 1.3.5.1
   Fumarate + 2-Demethylmenaquinol 8 => Succinate + 2-Demethylmenaquinone 8  (cytosol)
   Genes: JH815513_1_304 or JH815513_1_305

4. Succinic dehydrogenase, EC 1.3.5.1
   Succinate + Ubiquinone-6 => Fumarate + Ubiquinol-6  (cytosol)
   Genes: JH815513_1_304 or JH815513_1_305

5. fumarate reductase, EC 1.3.5.1
   Fumarate + Menaquinol6 => Succinate + Menaquinone6  (cytosol)
   Genes: JH815513_1_304 or JH815513_1_305

6. succinate dehydrogenase (menaquinol 7:0 proton), EC 1.3.5.1
   Fumarate [cytosol] + mql7 [extracellular space] <=> Succinate [cytosol] + Menaquinone 7 [extracellular space]
   Genes: JH815513_1_304 or JH815513_1_305

7. succinate dehydrogenase (methylmenaquinol 7: 0proton), EC 1.3.5.1
   Fumarate [cytosol] + methymenaquinol 7 [extracellular space] => Succinate [cytosol] + methylmenaquinone 7 [extracellular space]
   Genes: JH815513_1_304 or JH815513_1_305

Genes: JH815513_1_304, JH815513_1_305